# Cardiolipin Biosynthesis CL(20:2(11Z,14Z)/22:5(7Z,10Z,13Z,16Z,19Z)/20:3(11Z,14Z,17Z)/22:5(4Z,7Z,10Z,13Z,16Z)) (SMP0341580)

Organism: Mus musculus
Category: Metabolite Pathway / Metabolic

## Reactions among these elements
1. Dihydroxyacetone phosphate + NADH => Glycerol 3-phosphate + NAD; enzyme: Glycerol-3-phosphate dehydrogenase [NAD(+)], cytoplasmic (Gpd1)
2. Eicosadienoyl-CoA + Glycerol 3-phosphate => Coenzyme A + LysoPA(20:2(11Z,14Z)/0:0); enzyme: Glycerol-3-phosphate acyltransferase (Gpam)
3. LysoPA(20:2(11Z,14Z)/0:0) + Clupanodonoyl-CoA => Coenzyme A + PA(20:2(11Z,14Z)/22:5(7Z,10Z,13Z,16Z,19Z)); enzyme: 1-Acyl-sn-glycerol-3-phosphate acyltransferase epsilon

## Proteins
Glycerol-3-phosphate dehydrogenase [NAD(+)], cytoplasmic (Gpd1, P13707); Glycerol-3-phosphate dehydrogenase [NAD(+)], cytoplasmic (Gpd1, Q5DTS5); 1-Acyl-sn-glycerol-3-phosphate acyltransferase epsilon (Agpat5, Q9D1E8); 1-acyl-sn-glycerol-3-phosphate acyltransferase epsilon (Agpat5, Q8CGN6); Phosphatidate cytidylyltransferase 2 (Cds2, Q99L43); Phosphatidate cytidylyltransferase 2 (Cds2, Q6NSU1); CDP-diacylglycerol--glycerol-3-phosphate 3-phosphatidyltransferase, mitochondrial (Pgs1, Q8BHF7); CDP-diacylglycerol--glycerol-3-phosphate 3-phosphatidyltransferase, mitochondrial (Pgs1, Q8R4R7); Phosphatidylglycerophosphatase and protein-tyrosine phosphatase 1 (Ptpmt1, Q66GT5); Phosphatidylglycerophosphatase and protein-tyrosine phosphatase 1 (Ptpmt1, Q9D622); Glycerol-3-phosphate acyltransferase; Cardiolipin synthase

## Genes in the diagram
Gpam, Crls1

## Metabolites
Clupanodonoyl-CoA; Coenzyme A; Cytidine monophosphate; Cytidine triphosphate; Dihydroxyacetone phosphate; Eicosadienoyl-CoA; Glycerol 3-phosphate; Hydrogen Ion; LysoPA(20:2(11Z,14Z)/0:0); NAD; NADH; PA(20:2(11Z,14Z)/22:5(7Z,10Z,13Z,16Z,19Z)); PG(16:0/16:0); Phosphate; Pyrophosphate; Water

## Description
Cardiolipin (CL) is an important component of the inner mitochondrial membrane where it constitutes about 20% of the total lipid composition. It is essential for the optimal function of numerous enzymes that are involved in mitochondrial energy metabolism (Wikipedia). Cardiolipin biosynthesis occurs mainly in the mitochondria, but there also exists an alternative synthesis route for CDP-diacylglycerol that takes place in the endoplasmic reticulum. This second route may supplement this pathway. All membrane-localized enzymes are coloured dark green in the image. First, dihydroxyacetone phosphate (or glycerone phosphate) from glycolysis is used by the cytosolic enzyme glycerol-3-phosphate dehydrogenase [NAD(+)] to synthesize sn-glycerol 3-phosphate. Second, the mitochondrial outer membrane enzyme glycerol-3-phosphate acyltransferase esterifies an acyl-group to the sn-1 position of sn-glycerol 3-phosphate to form 1-acyl-sn-glycerol 3-phosphate (lysophosphatidic acid or LPA). Third, the enzyme 1-acyl-sn-glycerol-3-phosphate acyltransferase converts LPA into phosphatidic acid (PA or 1,2-diacyl-sn-glycerol 3-phosphate) by esterifying an acyl-group to the sn-2 position of the glycerol backbone. PA is then transferred to the inner mitochondrial membrane to continue cardiolipin synthesis. Fourth, magnesium-dependent phosphatidate cytidylyltransferase catalyzes the conversion of PA into CDP-diacylglycerol. Fifth, CDP-diacylglycerol--glycerol-3-phosphate 3-phosphatidyltransferase synthesizes phosphatidylglycerophosphate (PGP). Sixth, phosphatidylglycerophosphatase and protein-tyrosine phosphatase dephosphorylates PGP to form phosphatidylglycerol (PG). Last, cardiolipin synthase catalyzes the synthesis of cardiolipin by transferring a phosphatidyl group from a second CDP-diacylglycerol to PG. It requires a divalent metal cation cofactor.

## References
PMID 3027100, PMID 3755721, PMID 3015943, PMID 1721057, PMID 16682971, PMID 16141072